# Cardiolipin Biosynthesis CL(18:4(6Z,9Z,12Z,15Z)/18:4(6Z,9Z,12Z,15Z)/18:1(9Z)/22:5(4Z,7Z,10Z,13Z,16Z)) (SMP0220089)

Organism: Homo sapiens
Category: Metabolite Pathway / Metabolic

## Description
Cardiolipin (CL) is an important component of the inner mitochondrial membrane where it constitutes about 20% of the total lipid composition. It is essential for the optimal function of numerous enzymes that are involved in mitochondrial energy metabolism (Wikipedia). Cardiolipin biosynthesis occurs mainly in the mitochondria, but there also exists an alternative synthesis route for CDP-diacylglycerol that takes place in the endoplasmic reticulum. This second route may supplement this pathway. All membrane-localized enzymes are coloured dark green in the image. First, dihydroxyacetone phosphate (or glycerone phosphate) from glycolysis is used by the cytosolic enzyme glycerol-3-phosphate dehydrogenase [NAD(+)] to synthesize sn-glycerol 3-phosphate. Second, the mitochondrial outer membrane enzyme glycerol-3-phosphate acyltransferase esterifies an acyl-group to the sn-1 position of sn-glycerol 3-phosphate to form 1-acyl-sn-glycerol 3-phosphate (lysophosphatidic acid or LPA). Third, the enzyme 1-acyl-sn-glycerol-3-phosphate acyltransferase converts LPA into phosphatidic acid (PA or 1,2-diacyl-sn-glycerol 3-phosphate) by esterifying an acyl-group to the sn-2 position of the glycerol backbone. PA is then transferred to the inner mitochondrial membrane to continue cardiolipin synthesis. Fourth, magnesium-dependent phosphatidate cytidylyltransferase catalyzes the conversion of PA into CDP-diacylglycerol. Fifth, CDP-diacylglycerol--glycerol-3-phosphate 3-phosphatidyltransferase synthesizes phosphatidylglycerophosphate (PGP). Sixth, phosphatidylglycerophosphatase and protein-tyrosine phosphatase dephosphorylates PGP to form phosphatidylglycerol (PG). Last, cardiolipin synthase catalyzes the synthesis of cardiolipin by transferring a phosphatidyl group from a second CDP-diacylglycerol to PG. It requires a divalent metal cation cofactor.

## Proteins
Glycerol-3-phosphate dehydrogenase [NAD(+)], cytoplasmic (GPD1, P21695); 1-Acyl-sn-glycerol-3-phosphate acyltransferase epsilon (AGPAT5, Q9NUQ2); Phosphatidate cytidylyltransferase 2 (CDS2, O95674); CDP-diacylglycerol--glycerol-3-phosphate 3-phosphatidyltransferase, mitochondrial (PGS1, Q32NB8); Phosphatidylglycerophosphatase and protein-tyrosine phosphatase 1 (PTPMT1, Q8WUK0); Cardiolipin synthase (CRLS1, Q9UJA2); Glycerol-3-phosphate acyltransferase

## Genes in the diagram
GPAM

## Metabolites
CDP-DG(18:1(9Z)/22:5(4Z,7Z,10Z,13Z,16Z)); Coenzyme A; Cytidine monophosphate; Cytidine triphosphate; Dihydroxyacetone phosphate; Glycerol 3-phosphate; Hydrogen Ion; LysoPA(18:4(6Z,9Z,12Z,15Z)/0:0); NAD; NADH; PA(18:4(6Z,9Z,12Z,15Z)/18:4(6Z,9Z,12Z,15Z)); PG(16:0/16:0); Phosphate; Pyrophosphate; Stearidonoyl-CoA; Water

## Reactions among these elements
1. Dihydroxyacetone phosphate + NADH => Glycerol 3-phosphate + NAD; catalysed by Glycerol-3-phosphate dehydrogenase [NAD(+)], cytoplasmic (GPD1)
2. Stearidonoyl-CoA + Glycerol 3-phosphate => Coenzyme A + LysoPA(18:4(6Z,9Z,12Z,15Z)/0:0); catalysed by Glycerol-3-phosphate acyltransferase (GPAM)
3. LysoPA(18:4(6Z,9Z,12Z,15Z)/0:0) + Stearidonoyl-CoA => Coenzyme A + PA(18:4(6Z,9Z,12Z,15Z)/18:4(6Z,9Z,12Z,15Z)); catalysed by 1-Acyl-sn-glycerol-3-phosphate acyltransferase epsilon

## References
PMID 16678169, PMID 21173190, PMID 22409430, PMID 16460752, PMID 24549054, PMID 7772607, PMID 14702039, PMID 17974005